# Cardiolipin Biosynthesis CL(i-16:0/17:0/18:2(9Z,11Z)/i-22:0) (SMP0237851, PW239598)

Organism: Homo sapiens
Category: Metabolite Pathway / Metabolic

## Description
Cardiolipin (CL) is an important component of the inner mitochondrial membrane where it constitutes about 20% of the total lipid composition. It is essential for the optimal function of numerous enzymes that are involved in mitochondrial energy metabolism (Wikipedia). Cardiolipin biosynthesis occurs mainly in the mitochondria, but there also exists an alternative synthesis route for CDP-diacylglycerol that takes place in the endoplasmic reticulum. This second route may supplement this pathway. All membrane-localized enzymes are coloured dark green in the image. First, dihydroxyacetone phosphate (or glycerone phosphate) from glycolysis is used by the cytosolic enzyme glycerol-3-phosphate dehydrogenase [NAD(+)] to synthesize sn-glycerol 3-phosphate. Second, the mitochondrial outer membrane enzyme glycerol-3-phosphate acyltransferase esterifies an acyl-group to the sn-1 position of sn-glycerol 3-phosphate to form 1-acyl-sn-glycerol 3-phosphate (lysophosphatidic acid or LPA). Third, the enzyme 1-acyl-sn-glycerol-3-phosphate acyltransferase converts LPA into phosphatidic acid (PA or 1,2-diacyl-sn-glycerol 3-phosphate) by esterifying an acyl-group to the sn-2 position of the glycerol backbone. PA is then transferred to the inner mitochondrial membrane to continue cardiolipin synthesis. Fourth, magnesium-dependent phosphatidate cytidylyltransferase catalyzes the conversion of PA into CDP-diacylglycerol. Fifth, CDP-diacylglycerol--glycerol-3-phosphate 3-phosphatidyltransferase synthesizes phosphatidylglycerophosphate (PGP). Sixth, phosphatidylglycerophosphatase and protein-tyrosine phosphatase dephosphorylates PGP to form phosphatidylglycerol (PG). Last, cardiolipin synthase catalyzes the synthesis of cardiolipin by transferring a phosphatidyl group from a second CDP-diacylglycerol to PG. It requires a divalent metal cation cofactor.

## Reactions among these elements
1. Dihydroxyacetone phosphate + NADH => Glycerol 3-phosphate + NAD; catalysed by Glycerol-3-phosphate dehydrogenase [NAD(+)], cytoplasmic (GPD1)

## Proteins
Glycerol-3-phosphate dehydrogenase [NAD(+)], cytoplasmic (GPD1, P21695); 1-Acyl-sn-glycerol-3-phosphate acyltransferase epsilon (AGPAT5, Q9NUQ2); Phosphatidate cytidylyltransferase 2 (CDS2, O95674); CDP-diacylglycerol--glycerol-3-phosphate 3-phosphatidyltransferase, mitochondrial (PGS1, Q32NB8); Phosphatidylglycerophosphatase and protein-tyrosine phosphatase 1 (PTPMT1, Q8WUK0); Cardiolipin synthase (CRLS1, Q9UJA2); Glycerol-3-phosphate acyltransferase

## Genes in the diagram
GPAM

## Metabolites
CDP-DG(18:2(9Z,11Z)/i-22:0); Coenzyme A; Cytidine monophosphate; Cytidine triphosphate; Dihydroxyacetone phosphate; Glycerol 3-phosphate; Heptadecanoyl-CoA; Hydrogen Ion; Isohexadecanoyl-CoA; NAD; NADH; PG(16:0/16:0); Phosphate; Pyrophosphate; Water

## References
PMID 16678169, PMID 21173190, PMID 22409430, PMID 16460752, PMID 24549054, PMID 7772607, PMID 14702039, PMID 17974005